# Cardiolipin Biosynthesis CL(15:0/15:0/16:0/18:1(11Z)) (SMP0010547, PW011405)

Organism: Saccharomyces cerevisiae
Category: Metabolite Pathway / Metabolic

## Summary
The biosynthesis of cardiolipin (CL) begins in the endoplasmic reticulum. Glycerone phosphate interacts with an NADPH resulting in the release of NADP and glycerol 3-phosphate. Glycerol 3-phosphate reacts with glycerol-3-phosphate O-acyltransferase resulting in the release of 1-acyl-sn-glycerol 3-phosphate (lysophosphatidic acid or LysoPA). The resulting compound reacts with an acyl-CoA via lysophosphatidate acyltransferase, resulting in the release of a phosphatidic acid (PA or 1,2-diacyl-sn-glycerol 3-phosphate). Phosphatidic acid is transported to the mitochondrial outer membrane. Once in, it gets transported into the mitochondrial inner membrane. The phosphatidic acid reacts with cytidine triphosphate through a phosphatidate cytidyltransferase resulting in the release of a CDP-diacylglycerol (CDP-DG). The resulting compound reacts with a glycerol 3-phosphate through a CDP-diacylglycerol-glycerol-3-phosphate 3-phosphatidyltransferase resulting in the release of cytidine monophosphate and phosphatidylglycerophosphate (PGP). PGP reacts with phosphatidylglycerophosphatase GEP4 resulting in the release of phosphatidylglycerol (PG). PG reacts with a CDP-DG through a cardiolipin synthase resulting in the release of CL and cytidine monophosphate. Cardiolipin remodelling begins with the removal of an acyl chain to form 1-monolysocardiolipin (1-MLCL) via the lipase Cld1p. This is followed by the enzyme Taz1p transferring an acyl chain from a phospholipid (e.g. phosphatidylcholine) to reform cardiolipin.

## Steps
1. Hydrogen Ion + Glycerone phosphate + NADPH => NADP + Glycerol 3-phosphate
2. (2E)-Hexadecenoyl-CoA + Glycerol 3-phosphate => Coenzyme A + 1-palmitoylglycerol 3-phosphate; enzyme: Glycerol-3-phosphate O-acyltransferase (GPT2, SCT1)
3. Palmityl-CoA + 1-palmitoylglycerol 3-phosphate => Coenzyme A + PA(15:0/15:0); enzyme: oleoyl-CoA: lysophosphatidate acyltransferase (LOA1, ALE1, TGL4, SLC1, TGL5)
4. Transport: PA(15:0/15:0) [Mitochondrial Outer Membrane] => PA(15:0/15:0) [Inner Membrane]; transporter: Ups1/Mdm35p heterodimer (UPS1, MDM35)
5. Transport: PA(15:0/15:0) [Endoplasmic Reticulum] => PA(15:0/15:0) [Mitochondrial Outer Membrane]; transporter: ERMES COMPLEX (MMM1, MDM12, MDM10, MDM34)
6. Cytidine triphosphate + Hydrogen Ion + PA(15:0/15:0) => CDP-DG(15:0/15:0) + Pyrophosphate; enzyme: Phosphatidate cytidylyltransferase (CDS1, TAM41); EC 2.7.7.41
7. CDP-DG(15:0/15:0) + Glycerol 3-phosphate => Cytidine monophosphate + PGP(15:0/15:0) + Hydrogen Ion; enzyme: CDP-diacylglycerol--glycerol-3-phosphate 3-phosphatidyltransferase (PGS1); EC 2.7.8.5
8. Water + PGP(15:0/15:0) => PG(15:0/15:0) + Phosphate; enzyme: Phosphatidylglycerophosphatase GEP4, mitochondrial (GEP4); EC 3.1.3.27
9. CDP-DG(16:0/18:1(11Z)) + PG(15:0/15:0) => Cytidine monophosphate + Hydrogen Ion + CL(15:0/15:0/16:0/18:1(11Z)); enzyme: Cardiolipin synthase (CMP-forming) (CRD1); EC 2.7.8.41
10. CL(15:0/15:0/16:0/18:1(11Z)) => CL(15:0/15:0/16:0/18:1(11Z)) (the change is not specified)
11. CL(15:0/15:0/16:0/18:1(11Z)) => 1-MLCL(0:0/15:0/15:0/16:0); enzyme: lipase Cldp1 (CENPK1137D_3078)
12. 1-MLCL(0:0/15:0/15:0/16:0) => 2-MLCL(15:0/15:0/16:0/0:0)
13. 2-MLCL(15:0/15:0/16:0/0:0) => 2-MLCL(15:0/15:0/16:0/0:0) (the change is not specified)
14. 2-MLCL(15:0/15:0/16:0/0:0) => CL(15:0/15:0/16:0/18:1(11Z)); enzyme: transacylase Taz1p (CENPK1137D_1833)

## Proteins
Glycerol-3-phosphate O-acyltransferase 2 (GPT2, P36148); Glycerol-3-phosphate O-acyltransferase 1 (SCT1, P32784); acyl-CoA:lyso-phospholipid acyltransferase (ALE1, Q08548); Probable 1-acyl-sn-glycerol-3-phosphate acyltransferase (SLC1, P33333); Lipase 4 (TGL4, P36165); Lysophosphatidic acid:oleoyl-CoA acyltransferase 1 (LOA1, Q06508); Lipase 5 (TGL5, Q12043); CDP-diacylglycerol--glycerol-3-phosphate 3-phosphatidyltransferase (PGS1, P25578); Phosphatidate cytidylyltransferase, mitochondrial (TAM41, P53230); Phosphatidylglycerophosphatase GEP4, mitochondrial (GEP4, P38812); Protein UPS1, mitochondrial (UPS1, Q05776); Mitochondrial distribution and morphology protein 34 (MDM34, P53083); Phosphatidate cytidylyltransferase (CDS1, P38221); Mitochondrial distribution and morphology protein 35 (MDM35, O60200); Maintenance of mitochondrial morphology protein 1 (MMM1, P41800); Mitochondrial distribution and morphology protein 10 (MDM10, P18409); Mitochondrial distribution and morphology protein 12 (MDM12, Q92328); Cardiolipin synthase (CMP-forming) (CRD1, Q07560); lipase Cldp1 (CENPK1137D_3078, N1P9W4); transacylase Taz1p (CENPK1137D_1833, N1NWI7)

## Metabolites
(2E)-Hexadecenoyl-CoA; 1-MLCL(0:0/15:0/15:0/16:0); 1-palmitoylglycerol 3-phosphate; 2-MLCL(15:0/15:0/16:0/0:0); CDP-DG(15:0/15:0); CDP-DG(16:0/18:1(11Z)); CL(15:0/15:0/16:0/18:1(11Z)); Coenzyme A; Cytidine monophosphate; Cytidine triphosphate; Glycerol 3-phosphate; Glycerone phosphate; Hydrogen Ion; NADP; NADPH; PA(15:0/15:0); PG(15:0/15:0); PGP(15:0/15:0); Palmityl-CoA; Phosphate; Pyrophosphate; Water

## References
PMID 8196651, PMID 7961476, PMID 15210723, PMID 7476212, PMID 8789261, PMID 9169874, PMID 11544256, PMID 8196765, PMID 24374639, PMID 7608137, PMID 1332308, PMID 8972579, PMID 8203164